. (ModelSEED/MicrobiomeNotebooks): Pentose and glucuronate interconversions
Organism: an organism or community that the file does not name
18 reactions and 23 genes.
The model file names no subsystems; reactions are grouped by the subsystem or pathway that their identifiers have in BiGG, VMH, KEGG or MetaCyc, so a group may be only a fragment of its pathway.

1. UDP-glucose:NAD+ 6-oxidoreductase (rxn00211_c0), EC 1.1.1.22
   H2O + 2 NAD + UDP-glucose <-> 2 NADH + 3 H+ + UDPglucuronate  (cytosol)
   Genes: DMFJNH_16070 or DMFJNH_18905 or DMFJNH_20250 or DMFJNH_21485

2. ATP:D-ribulose 5-phosphotransferase (rxn01114_c0), EC 2.7.1.16, 2.7.1.47
   ATP + D-Ribulose -> ADP + H+ + D-Ribulose5-phosphate  (cytosol)
   Genes: DMFJNH_15935

3. 5-Dehydro-4-deoxy-D-glucuronate ketol-isomerase (rxn03043_c0), EC 5.3.1.17
   5-Dehydro-4-deoxy-D-glucuronate <-> 2,5-Diketo-3-deoxy-D-gluconate  (cytosol)
   Genes: DMFJNH_05065 or DMFJNH_09910

4. 2-Dehydro-3-deoxy-D-gluconate:NAD+ 5-oxidoreductase (rxn01124_c0), EC 1.1.1.125, 1.1.1.127
   NAD + 2-keto-3-deoxygluconate <-> NADH + H+ + 2,5-Diketo-3-deoxy-D-gluconate  (cytosol)
   Genes: DMFJNH_05070

5. L-Arabinose aldose-ketose-isomerase (rxn01292_c0), EC 5.3.1.4
   L-Arabinose <-> L-Ribulose  (cytosol)
   Genes: DMFJNH_15940

6. ATP:L-ribulose 5-phosphotransferase (rxn01763_c0), EC 2.7.1.16
   ATP + L-Ribulose -> ADP + H+ + L-ribulose-5-phosphate  (cytosol)
   Genes: DMFJNH_15935

7. L-ribulose-5-phosphate 4-epimerase (rxn04082_c0), EC 5.1.3.4
   L-ribulose-5-phosphate <-> D-Xylulose5-phosphate  (cytosol)
   Genes: DMFJNH_15945

8. D-xylose aldose-ketose-isomerase (rxn01044_c0), EC 5.3.1.5
   Xylose <-> D-Lyxulose  (cytosol)
   Genes: DMFJNH_19095

9. ATP:D-xylulose 5-phosphotransferase (rxn01199_c0), EC 2.7.1.17
   ATP + D-Lyxulose -> ADP + H+ + D-Xylulose5-phosphate  (cytosol)
   Genes: DMFJNH_11570 or DMFJNH_19100

10. D-Galacturonate aldose-ketose-isomerase (rxn01457_c0), EC 5.3.1.12
   D-Galacturonate <-> D-Tagaturonate  (cytosol)
   Genes: DMFJNH_18935

11. D-Altronate:NAD+ 3-oxidoreductase (rxn01857_c0), EC 1.1.1.58
   NAD + D-Altronate <-> NADH + H+ + D-Tagaturonate  (cytosol)
   Genes: DMFJNH_18925

12. D-Galacturonate aldose-ketose-isomerase (rxn15293_c0), EC 5.3.1.12
   galacturonate <-> D-Tagaturonate  (cytosol)
   Genes: DMFJNH_18935

13. ATP:L-xylulose 1-phosphotransferase (rxn01390_c0), EC 2.7.1.5
   ATP + L-Lyxulose -> ADP + H+ + L-Xylulose 1-phosphate  (cytosol)
   Genes: DMFJNH_07970 or DMFJNH_20955

14. D-altronate hydro-lyase (2-dehydro-3-deoxy-D-gluconate-forming) (rxn01122_c0), EC 4.2.1.7
   D-Altronate -> H2O + 2-keto-3-deoxygluconate  (cytosol)
   Genes: DMFJNH_20810

15. D-Mannonate:NAD+ 5-oxidoreductase (rxn01775_c0), EC 1.1.1.57
   NAD + D-Mannonate <-> NADH + H+ + D-Fructuronate  (cytosol)
   Genes: DMFJNH_14475 or DMFJNH_21945

16. D-glucuronate aldose-ketose-isomerase (rxn01080_c0), EC 5.3.1.12
   Glucuronate <-> D-Fructuronate  (cytosol)
   Genes: DMFJNH_18935

17. D-mannonate hydro-lyase (rxn03885_c0), EC 4.2.1.8
   D-Mannonate -> H2O + 2-keto-3-deoxygluconate  (cytosol)
   Genes: DMFJNH_14470 or DMFJNH_21940

18. L-lyxose aldose-ketose-isomerase (rxn01394_c0), EC 5.3.1.-
   L-Lyxulose <-> L-Lyxose  (cytosol)
   Genes: DMFJNH_07975

Genes: DMFJNH_16070, DMFJNH_18905, DMFJNH_20250, DMFJNH_21485, DMFJNH_11570, DMFJNH_19100, DMFJNH_15945, DMFJNH_15935, DMFJNH_05065, DMFJNH_09910, DMFJNH_15940, DMFJNH_19095, DMFJNH_05070, DMFJNH_18935, DMFJNH_18925, DMFJNH_07970, DMFJNH_20955, DMFJNH_20810, DMFJNH_14475, DMFJNH_21945, DMFJNH_14470, DMFJNH_21940, DMFJNH_07975